Carbon metabolism - Limnobaculum parvum
KEGG pathway lpv01200
Organism: Limnobaculum parvum (Prokaryotes > Bacteria > Enterobacteria > Limnobaculum)
Derived from the reference map by orthology, which does not show that the pathway is active here.
Class: Pathway map

Carbon metabolism is the most basic aspect of life. This map presents an overall view of central carbon metabolism, where the number of carbons is shown for each compound denoted by a circle, excluding a cofactor (CoA, CoM, THF, or THMPT) that is replaced by an asterisk. The map contains carbon utilization pathways of glycolysis (map00010), pentose phosphate pathway (map00030), and citrate cycle (map00020), and six known carbon fixation pathways (map00710 and map00720) as well as some pathways of methane metabolism (map00680). The six carbon fixation pathways are: (1) reductive pentose phosphate cycle (Calvin cycle) in plants and cyanobacteria that perform oxygenic photosynthesis, (2) reductive citrate cycle in photosynthetic green sulfur bacteria and some chemolithoautotrophs, (3) 3-hydroxypropionate bi-cycle in photosynthetic green nonsulfur bacteria, two variants of 4-hydroxybutyrate pathways in Crenarchaeota called (4) hydroxypropionate-hydroxybutyrate cycle and (5) dicarboxylate-hydroxybutyrate cycle, and (6) reductive acetyl-CoA pathway in methanogenic bacteria.

Pentose phosphate pathway (Pentose phosphate cycle) (module M00004, complete in this genome):
Step 1: beta-D-Glucose 6-phosphate => D-Glucono-1,5-lactone 6-phosphate. beta-D-Glucose 6-phosphate + NADP+ <=> D-Glucono-1,5-lactone 6-phosphate + NADPH + H+ (R02736, EC 1.1.1.363, 1.1.1.49). Catalysed by glucose-6-phosphate 1-dehydrogenase: zwf (HYN51_02115). Alternatively: beta-D-Glucose 6-phosphate + NAD+ <=> D-Glucono-1,5-lactone 6-phosphate + NADH + H+ (R10907, EC 1.1.1.363). Catalysed by glucose-6-phosphate 1-dehydrogenase: zwf.
Step 2: D-Glucono-1,5-lactone 6-phosphate => 6-Phospho-D-gluconate. D-Glucono-1,5-lactone 6-phosphate + H2O <=> 6-Phospho-D-gluconate (R02035, EC 3.1.1.31). Catalysed by 6-phosphogluconolactonase: pgl (HYN51_02110).
Step 3: 6-Phospho-D-gluconate => D-Ribulose 5-phosphate. 6-Phospho-D-gluconate + NADP+ <=> D-Ribulose 5-phosphate + CO2 + NADPH + H+ (R01528, EC 1.1.1.44). Catalysed by 6-phosphogluconate dehydrogenase: HYN51_15795. Alternatively: 6-Phospho-D-gluconate + NAD+ <=> D-Ribulose 5-phosphate + CO2 + NADH + H+ (R10221, EC 1.1.1.343). Catalysed by 6-phosphogluconate dehydrogenase: HYN51_15795.
Step 4: D-Ribulose 5-phosphate <=> D-Xylulose 5-phosphate (R01529, EC 5.1.3.1). Catalysed by ribulose-phosphate 3-epimerase: HYN51_08335.
Step 5: From the product of step 3: D-Ribulose 5-phosphate <=> D-Ribose 5-phosphate. D-Ribose 5-phosphate <=> D-Ribulose 5-phosphate (R01056, EC 5.3.1.6). Catalysed by ribose 5-phosphate isomerase A: HYN51_12850.
Step 6: D-Ribose 5-phosphate + D-Xylulose 5-phosphate <=> Sedoheptulose 7-phosphate + D-Glyceraldehyde 3-phosphate. Sedoheptulose 7-phosphate + D-Glyceraldehyde 3-phosphate <=> D-Ribose 5-phosphate + D-Xylulose 5-phosphate (R01641, EC 2.2.1.1). Catalysed by transketolase: tkt (HYN51_07090), tkt (HYN51_12820).
Step 7: Sedoheptulose 7-phosphate + D-Glyceraldehyde 3-phosphate <=> D-Erythrose 4-phosphate + D-Fructose 6-phosphate (R08575, EC 2.2.1.2). Catalysed by transaldolase: tal (HYN51_05945).
Step 8: D-Erythrose 4-phosphate + D-Xylulose 5-phosphate <=> D-Fructose 6-phosphate + D-Glyceraldehyde 3-phosphate. D-Fructose 6-phosphate + D-Glyceraldehyde 3-phosphate <=> D-Erythrose 4-phosphate + D-Xylulose 5-phosphate (R01067, EC 2.2.1.1). Catalysed by transketolase: tkt.
Step 9: D-Fructose 6-phosphate <=> alpha-D-Glucose 6-phosphate. alpha-D-Glucose 6-phosphate <=> D-Fructose 6-phosphate (R13199, EC 5.3.1.9). Catalysed by glucose-6-phosphate isomerase: HYN51_07865.
Step 10: alpha-D-Glucose 6-phosphate <=> beta-D-Glucose 6-phosphate (R02739, EC 5.3.1.9). Catalysed by glucose-6-phosphate isomerase: HYN51_07865.

Citrate cycle (TCA cycle, Krebs cycle) (module M00009, complete in this genome):
Step 1: Acetyl-CoA + Oxaloacetate <=> Citrate. Citrate + CoA <=> Acetyl-CoA + H2O + Oxaloacetate (R00351, EC 2.3.3.1). Catalysed by citrate synthase: gltA (HYN51_03280).
Step 2: Citrate => Isocitrate. Citrate <=> cis-Aconitate + H2O (R01325, EC 4.2.1.3). Catalysed by aconitate hydratase: acnA (HYN51_06695); aconitate hydratase 2 / 2-methylisocitrate dehydratase: acnB (HYN51_05475). Then: Isocitrate <=> cis-Aconitate + H2O (R01900, EC 4.2.1.3). Catalysed by aconitate hydratase: acnA; aconitate hydratase 2 / 2-methylisocitrate dehydratase: acnB. Alternatively: Citrate <=> Isocitrate (R01324, EC 4.2.1.3). Catalysed by aconitate hydratase: acnA; aconitate hydratase 2 / 2-methylisocitrate dehydratase: acnB.
Step 3: Isocitrate => 2-Oxoglutarate. Isocitrate + NADP+ <=> Oxalosuccinate + NADPH + H+ (R01899, EC 1.1.1.42). Catalysed by isocitrate dehydrogenase: HYN51_00475. Then: Oxalosuccinate <=> 2-Oxoglutarate + CO2 (R00268, EC 1.1.1.42). Catalysed by isocitrate dehydrogenase: HYN51_00475. Alternatively: Isocitrate + NADP+ <=> 2-Oxoglutarate + CO2 + NADPH + H+ (R00267, EC 1.1.1.42). Catalysed by isocitrate dehydrogenase: HYN51_00475.
Step 4: 2-Oxoglutarate + Enzyme N6-(lipoyl)lysine => [Dihydrolipoyllysine-residue succinyltransferase] S-succinyldihydrolipoyllysine. 2-Oxoglutarate + Thiamin diphosphate <=> 3-Carboxy-1-hydroxypropyl-ThPP + CO2 (R00621, EC 1.2.4.2). Catalysed by 2-oxoglutarate dehydrogenase E1 component: HYN51_03275. Then: 3-Carboxy-1-hydroxypropyl-ThPP + Enzyme N6-(lipoyl)lysine <=> [Dihydrolipoyllysine-residue succinyltransferase] S-succinyldihydrolipoyllysine + Thiamin diphosphate (R03316, EC 1.2.4.2). Catalysed by 2-oxoglutarate dehydrogenase E1 component: HYN51_03275. Alternatively: 2-Oxoglutarate + Enzyme N6-(lipoyl)lysine <=> [Dihydrolipoyllysine-residue succinyltransferase] S-succinyldihydrolipoyllysine + CO2 (R01700, EC 1.2.4.2). Catalysed by 2-oxoglutarate dehydrogenase E1 component: HYN51_03275.
Step 5: [Dihydrolipoyllysine-residue succinyltransferase] S-succinyldihydrolipoyllysine => Succinyl-CoA + Enzyme N6-(dihydrolipoyl)lysine. Succinyl-CoA + Enzyme N6-(dihydrolipoyl)lysine <=> CoA + [Dihydrolipoyllysine-residue succinyltransferase] S-succinyldihydrolipoyllysine (R02570, EC 2.3.1.61). Catalysed by 2-oxoglutarate dehydrogenase E2 component (dihydrolipoamide succinyltransferase): HYN51_03270.
Step 6: Enzyme N6-(dihydrolipoyl)lysine => Enzyme N6-(lipoyl)lysine. Enzyme N6-(dihydrolipoyl)lysine + NAD+ <=> Enzyme N6-(lipoyl)lysine + NADH + H+ (R07618, EC 1.8.1.4). Catalysed by dihydrolipoyl dehydrogenase: lpdA (HYN51_05500), HYN51_11050.
Step 7: Succinyl-CoA <=> Succinate. ATP + Succinate + CoA <=> ADP + Orthophosphate + Succinyl-CoA (R00405, EC 6.2.1.5). Catalysed by succinyl-CoA synthetase alpha subunit: HYN51_03260; succinyl-CoA synthetase beta subunit: HYN51_03265.
Step 8: Succinate <=> Fumarate. Quinone + Succinate <=> Hydroquinone + Fumarate (R02164, EC 1.3.5.1). Catalysed by succinate dehydrogenase flavoprotein subunit: HYN51_11220, HYN51_11805; succinate dehydrogenase iron-sulfur subunit: HYN51_11215, HYN51_11800; succinate dehydrogenase subunit C: HYN51_11210, HYN51_11795; succinate dehydrogenase subunit D: HYN51_11205, HYN51_11790.
Step 9: Fumarate <=> (S)-Malate. (S)-Malate <=> Fumarate + H2O (R01082, EC 4.2.1.2). Catalysed by fumarate hydratase, class I: HYN51_09100; fumarate hydratase, class II: fumC (HYN51_01535).
Step 10: (S)-Malate <=> Oxaloacetate. (S)-Malate + NAD+ <=> Oxaloacetate + NADH + H+ (R00342, EC 1.1.1.37). Catalysed by malate dehydrogenase: HYN51_12085.

Glycolysis, core module involving three-carbon compounds (module M00002, complete in this genome):
Step 1: Glycerone phosphate <=> D-Glyceraldehyde 3-phosphate. D-Glyceraldehyde 3-phosphate <=> Glycerone phosphate (R01015, EC 5.3.1.1). Catalysed by triosephosphate isomerase (TIM): HYN51_08910.
Step 2: D-Glyceraldehyde 3-phosphate <=> 3-Phospho-D-glyceroyl phosphate. D-Glyceraldehyde 3-phosphate + Orthophosphate + NAD+ <=> 3-Phospho-D-glyceroyl phosphate + NADH + H+ (R01061, EC 1.2.1.12). Catalysed by glyceraldehyde 3-phosphate dehydrogenase (phosphorylating): HYN51_00125.
Step 3: 3-Phospho-D-glyceroyl phosphate <=> 3-Phospho-D-glycerate. ATP + 3-Phospho-D-glycerate <=> ADP + 3-Phospho-D-glyceroyl phosphate (R01512, EC 2.7.2.3). Catalysed by phosphoglycerate kinase: HYN51_12825.
Step 4: 3-Phospho-D-glycerate <=> 2-Phospho-D-glycerate. 2-Phospho-D-glycerate <=> 3-Phospho-D-glycerate (R01518, EC 5.4.2.11, 5.4.2.12). Catalysed by 2,3-bisphosphoglycerate-dependent phosphoglycerate mutase: HYN51_03120; 2,3-bisphosphoglycerate-independent phosphoglycerate mutase: HYN51_08970; 2,3-bisphosphoglycerate-dependent phosphoglycerate mutase: HYN51_05985.
Step 5: 2-Phospho-D-glycerate <=> Phosphoenolpyruvate. 2-Phospho-D-glycerate <=> Phosphoenolpyruvate + H2O (R00658, EC 4.2.1.11). Catalysed by enolase 1/2/3: HYN51_04910.
Step 6: Phosphoenolpyruvate => Pyruvate. ATP + Pyruvate <=> ADP + Phosphoenolpyruvate (R00200, EC 2.7.1.40). Catalysed by pyruvate kinase: HYN51_01570, pyk (HYN51_02125).

Entner-Doudoroff pathway, glucose-6P => glyceraldehyde-3P + pyruvate (module M00008, complete in this genome):
Step 1: beta-D-Glucose 6-phosphate => D-Glucono-1,5-lactone 6-phosphate. Reaction R02736 (zwf), as in step 1 of module M00004.
Step 2: D-Glucono-1,5-lactone 6-phosphate => 6-Phospho-D-gluconate. Reaction R02035 (pgl), as in step 2 of module M00004.
Step 3: 6-Phospho-D-gluconate => 2-Dehydro-3-deoxy-6-phospho-D-gluconate. 6-Phospho-D-gluconate <=> 2-Dehydro-3-deoxy-6-phospho-D-gluconate + H2O (R02036, EC 4.2.1.12). Catalysed by phosphogluconate dehydratase: HYN51_09545.
Step 4: 2-Dehydro-3-deoxy-6-phospho-D-gluconate <=> D-Glyceraldehyde 3-phosphate + Pyruvate (R05605, EC 4.1.2.14). Catalysed by 2-dehydro-3-deoxyphosphogluconate aldolase / (4S)-4-hydroxy-2-oxoglutarate aldolase: HYN51_02105.

Glycine cleavage system (module M00621, complete in this genome):
Step 1: Glycine + Lipoylprotein <=> [Protein]-S8-aminomethyldihydrolipoyllysine + CO2 (R03425, EC 1.4.4.2). Catalysed by glycine cleavage system P protein (glycine dehydrogenase): HYN51_12910.
Step 2: [Protein]-S8-aminomethyldihydrolipoyllysine + Tetrahydrofolate <=> Dihydrolipoylprotein + 5,10-Methylenetetrahydrofolate + Ammonia (R04125, EC 2.1.2.10). Catalysed by glycine cleavage system T protein (aminomethyltransferase): gcvT (HYN51_12900).
Step 3: Dihydrolipoylprotein => Lipoylprotein. Dihydrolipoylprotein + NAD+ <=> Lipoylprotein + NADH + H+ (R03815, EC 1.8.1.4). Catalysed by dihydrolipoyl dehydrogenase: lpdA, HYN51_11050.
Step 4: From the substrate of step 2: Glycine + Tetrahydrofolate => Ammonia + 5,10-Methylenetetrahydrofolate. Glycine + Tetrahydrofolate + NAD+ <=> 5,10-Methylenetetrahydrofolate + Ammonia + CO2 + NADH + H+ (R01221, EC 1.4.1.27). Catalysed by glycine cleavage system P protein (glycine dehydrogenase): HYN51_12910; dihydrolipoyl dehydrogenase: lpdA, HYN51_11050; glycine cleavage system T protein (aminomethyltransferase): gcvT; glycine cleavage system H protein: gcvH (HYN51_12905).

Serine biosynthesis, glycerate-3P => serine (module M00020, complete in this genome):
Step 1: 3-Phospho-D-glycerate => 3-Phosphonooxypyruvate. 3-Phospho-D-glycerate + NAD+ <=> 3-Phosphonooxypyruvate + NADH + H+ (R01513, EC 1.1.1.95). Catalysed by D-3-phosphoglycerate dehydrogenase / 2-oxoglutarate reductase: HYN51_12855.
Step 2: 3-Phosphonooxypyruvate => O-Phospho-L-serine. O-Phospho-L-serine + 2-Oxoglutarate <=> 3-Phosphonooxypyruvate + L-Glutamate (R04173, EC 2.6.1.52). Catalysed by phosphoserine aminotransferase: HYN51_16035.
Step 3: O-Phospho-L-serine => L-Serine. O-Phospho-L-serine + H2O <=> L-Serine + Orthophosphate (R00582, EC 3.1.3.3). Catalysed by phosphoserine phosphatase: serB (HYN51_06085).

Pyruvate oxidation, pyruvate => acetyl-CoA (module M00307, complete in this genome):
Step 1: Pyruvate + Thiamin diphosphate => 2-(alpha-Hydroxyethyl)thiamine diphosphate. Pyruvate + Thiamin diphosphate <=> 2-(alpha-Hydroxyethyl)thiamine diphosphate + CO2 (R00014, EC 1.2.4.1). Catalysed by pyruvate dehydrogenase E1 component: aceE (HYN51_05510).
Step 2: 2-(alpha-Hydroxyethyl)thiamine diphosphate + Enzyme N6-(lipoyl)lysine <=> [Dihydrolipoyllysine-residue acetyltransferase] S-acetyldihydrolipoyllysine + Thiamin diphosphate (R03270, EC 1.2.4.1). Catalysed by pyruvate dehydrogenase E1 component: aceE.
Step 3: [Dihydrolipoyllysine-residue acetyltransferase] S-acetyldihydrolipoyllysine => Acetyl-CoA + Enzyme N6-(dihydrolipoyl)lysine. Acetyl-CoA + Enzyme N6-(dihydrolipoyl)lysine <=> CoA + [Dihydrolipoyllysine-residue acetyltransferase] S-acetyldihydrolipoyllysine (R02569, EC 2.3.1.12). Catalysed by pyruvate dehydrogenase E2 component (dihydrolipoyllysine-residue acetyltransferase): aceF (HYN51_05505).
Alternative to steps 1-3: Pyruvate => Acetyl-CoA. Pyruvate + CoA + NAD+ <=> Acetyl-CoA + CO2 + NADH + H+ (R00209, EC 1.2.1.104). Catalysed by pyruvate dehydrogenase E1 component: aceE; dihydrolipoyl dehydrogenase: lpdA, HYN51_11050; pyruvate dehydrogenase E2 component (dihydrolipoyllysine-residue acetyltransferase): aceF. Alternatively: 2 Reduced ferredoxin + Acetyl-CoA + CO2 + 2 H+ <=> 2 Oxidized ferredoxin + Pyruvate + CoA (R01196, EC 1.2.7.1). Catalysed by pyruvate-ferredoxin/flavodoxin oxidoreductase: nifJ (HYN51_01095). Alternatively: Pyruvate + CoA + Oxidized flavodoxin <=> Acetyl-CoA + CO2 + Reduced flavodoxin (R10866, EC 1.2.8.1). Catalysed by pyruvate-ferredoxin/flavodoxin oxidoreductase: nifJ.
Step 4: Enzyme N6-(dihydrolipoyl)lysine => Enzyme N6-(lipoyl)lysine. Reaction R07618 (lpdA, HYN51_11050), as in step 6 of module M00009.

Cysteine biosynthesis, serine => cysteine (module M00021, complete in this genome):
Step 1: L-Serine => O-Acetyl-L-serine. L-Serine + Acetyl-CoA <=> O-Acetyl-L-serine + CoA (R00586, EC 2.3.1.30). Catalysed by serine O-acetyltransferase: HYN51_08950.
Step 2: O-Acetyl-L-serine + Hydrogen sulfide => L-Cysteine. O-Acetyl-L-serine + Hydrogen sulfide <=> L-Cysteine + Acetate (R00897, EC 2.5.1.47). Catalysed by cysteine synthase: HYN51_04310, cysK (HYN51_14480).

Phosphate acetyltransferase-acetate kinase pathway, acetyl-CoA => acetate (module M00579, complete in this genome):
Step 1: Acetyl-CoA <=> Acetyl phosphate. Acetyl-CoA + Orthophosphate <=> CoA + Acetyl phosphate (R00230, EC 2.3.1.8). Catalysed by phosphate acetyltransferase: HYN51_15335.
Step 2: Acetyl phosphate <=> Acetate. ATP + Acetate <=> ADP + Acetyl phosphate (R00315, EC 2.7.2.1). Catalysed by acetate kinase: HYN51_15340.

Reductive pentose phosphate cycle (Calvin cycle) (module M00165, partly present):
Step 1: CO2 + D-Ribulose 1,5-bisphosphate => 3-Phospho-D-glycerate. Reaction R00024. No gene is listed for this step.
Step 2: 3-Phospho-D-glycerate <=> 3-Phospho-D-glyceroyl phosphate. Reaction R01512 (HYN51_12825), as in step 3 of module M00002.
Step 3: 3-Phospho-D-glyceroyl phosphate <=> D-Glyceraldehyde 3-phosphate. Reaction R01061 (HYN51_00125), as in step 2 of module M00002.
Step 4: D-Glyceraldehyde 3-phosphate <=> Glycerone phosphate. Reaction R01015 (HYN51_08910), as in step 1 of module M00002.
Step 5: D-Glyceraldehyde 3-phosphate + Glycerone phosphate <=> D-Fructose 1,6-bisphosphate. D-Fructose 1,6-bisphosphate <=> Glycerone phosphate + D-Glyceraldehyde 3-phosphate (R01068, EC 4.1.2.13). Catalysed by fructose-bisphosphate aldolase, class II: HYN51_12830.
Step 6: D-Fructose 1,6-bisphosphate => D-Fructose 6-phosphate. D-Fructose 1,6-bisphosphate + H2O <=> D-Fructose 6-phosphate + Orthophosphate (R00762, EC 3.1.3.11). Catalysed by fructose-1,6-bisphosphatase II: glpX (HYN51_10910); fructose-1,6-bisphosphatase I: HYN51_12070.
Step 7: D-Fructose 6-phosphate + D-Glyceraldehyde 3-phosphate <=> D-Erythrose 4-phosphate + D-Xylulose 5-phosphate. Reaction R01067 (tkt), as in step 8 of module M00004.
Step 8: D-Erythrose 4-phosphate + Glycerone phosphate => Sedoheptulose 1,7-bisphosphate. Sedoheptulose 1,7-bisphosphate <=> Glycerone phosphate + D-Erythrose 4-phosphate (R01829, EC 4.1.2.13). Catalysed by fructose-bisphosphate aldolase, class II: HYN51_12830.
Step 9: From the product of step 7: D-Erythrose 4-phosphate + D-Fructose 6-phosphate <=> Sedoheptulose 7-phosphate + D-Glyceraldehyde 3-phosphate. Reaction R08575 (tal), as in step 7 of module M00004.
Step 10: From the product of step 8: Sedoheptulose 1,7-bisphosphate => Sedoheptulose 7-phosphate. Reaction R01845. No gene is listed for this step.
Step 11: Sedoheptulose 7-phosphate + D-Glyceraldehyde 3-phosphate <=> D-Ribose 5-phosphate + D-Xylulose 5-phosphate. Reaction R01641 (tkt), as in step 6 of module M00004.
Step 12: D-Ribose 5-phosphate <=> D-Ribulose 5-phosphate. Reaction R01056 (HYN51_12850), as in step 5 of module M00004.
Step 13: From the product of step 11: D-Xylulose 5-phosphate <=> D-Ribulose 5-phosphate. Reaction R01529 (HYN51_08335), as in step 4 of module M00004.
Step 14: D-Ribulose 5-phosphate => D-Ribulose 1,5-bisphosphate. ATP + D-Ribulose 5-phosphate <=> ADP + D-Ribulose 1,5-bisphosphate (R01523, EC 2.7.1.19). Catalysed by phosphoribulokinase: HYN51_08240.

Reductive citrate cycle (Arnon-Buchanan cycle) (module M00173, partly present):
Step 1: Acetyl-CoA <=> Pyruvate. Reaction R01196 (nifJ), as in the alternative to steps 1-3 of module M00307. Alternatively: Reaction R10866 (nifJ), as in the alternative to steps 1-3 of module M00307.
Step 2: Pyruvate => Phosphoenolpyruvate. ATP + Pyruvate + H2O <=> AMP + Phosphoenolpyruvate + Orthophosphate (R00199, EC 2.7.9.2). Catalysed by pyruvate, water dikinase: HYN51_01060.
Step 3: Phosphoenolpyruvate => Oxaloacetate. Orthophosphate + Oxaloacetate <=> H2O + Phosphoenolpyruvate + CO2 (R00345, EC 4.1.1.31). Catalysed by phosphoenolpyruvate carboxylase: HYN51_10990.
Step 4: Oxaloacetate <=> (S)-Malate. Reaction R00342 (HYN51_12085), as in step 10 of module M00009.
Step 5: (S)-Malate <=> Fumarate. Reaction R01082 (HYN51_09100, fumC), as in step 9 of module M00009.
Step 6: Fumarate <=> Succinate. Reaction R02164 (HYN51_11220, HYN51_11805, HYN51_11215, HYN51_11800, HYN51_11210, HYN51_11795, HYN51_11205, HYN51_11790), as in step 8 of module M00009.
Step 7: Succinate <=> Succinyl-CoA. Reaction R00405 (HYN51_03260, HYN51_03265), as in step 7 of module M00009.
Step 8: Succinyl-CoA <=> 2-Oxoglutarate. Reaction R01197. No gene is listed for this step.
Step 9: 2-Oxoglutarate <=> Isocitrate. Reaction R00267 (HYN51_00475), as in step 3 of module M00009.
Step 10: Isocitrate => cis-Aconitate. Reaction R01900 (acnA, acnB), as in step 2 of module M00009.
Step 11: cis-Aconitate => Citrate. Reaction R01325 (acnA, acnB), as in step 2 of module M00009.
Step 12: Citrate => (3S)-Citryl-CoA. Reaction R01322. No gene is listed for this step.
Step 13: (3S)-Citryl-CoA => Oxaloacetate + Acetyl-CoA. Reaction R00354. No gene is listed for this step.

Formaldehyde assimilation, serine pathway (module M00346, partly present):
Step 1: Glycine => L-Serine. 5,10-Methylenetetrahydrofolate + Glycine + H2O <=> Tetrahydrofolate + L-Serine (R00945, EC 2.1.2.1). Catalysed by glycine hydroxymethyltransferase: HYN51_13850.
Step 2: L-Serine => Hydroxypyruvate. Reaction R00588. No gene is listed for this step.
Step 3: Hydroxypyruvate => D-Glycerate. D-Glycerate + NAD+ <=> Hydroxypyruvate + NADH + H+ (R01388, EC 1.1.1.29). Catalysed by glycerate dehydrogenase: HYN51_12315.
Step 4: D-Glycerate => 2-Phospho-D-glycerate. Reaction R08572. No gene is listed for this step.
Step 5: 2-Phospho-D-glycerate <=> Phosphoenolpyruvate. Reaction R00658 (HYN51_04910), as in step 5 of module M00002.
Step 6: Phosphoenolpyruvate => Oxaloacetate. Reaction R00345 (HYN51_10990), as in step 3 of module M00173.
Step 7: Oxaloacetate <=> (S)-Malate. Reaction R00342 (HYN51_12085), as in step 10 of module M00009.
Step 8: (S)-Malate => L-Malyl-CoA. Reaction R01256. No gene is listed for this step.
Step 9: L-Malyl-CoA <=> Glyoxylate. Reaction R00473. No gene is listed for this step.
Step 10: Glyoxylate => Glycine. Reaction R00588. No gene is listed for this step.

Methylcitrate cycle (module M00982, partly present):
Step 1: Oxaloacetate + Propanoyl-CoA <=> 2-Methylcitrate. Reaction R00931. No gene is listed for this step.
Step 2: 2-Methylcitrate => 2-Methyl-trans-aconitate. Reaction R11263. No gene is listed for this step.
Step 3: 2-Methyl-trans-aconitate <=> (Z)-But-2-ene-1,2,3-tricarboxylate (R11264, EC 5.3.3.-). Catalysed by 2-methylaconitate isomerase: HYN51_07380.
Step 4: (Z)-But-2-ene-1,2,3-tricarboxylate <=> (2S,3R)-3-Hydroxybutane-1,2,3-tricarboxylate. (2S,3R)-3-Hydroxybutane-1,2,3-tricarboxylate <=> (Z)-But-2-ene-1,2,3-tricarboxylate + H2O (R04425, EC 4.2.1.99). Catalysed by aconitate hydratase 2 / 2-methylisocitrate dehydratase: acnB; aconitate hydratase A / 2-methylisocitrate dehydratase: acnA.
Step 5: (2S,3R)-3-Hydroxybutane-1,2,3-tricarboxylate <=> Succinate. Reaction R00409. No gene is listed for this step.
Step 6: Succinate <=> Fumarate. Reaction R02164 (HYN51_11220, HYN51_11805, HYN51_11215, HYN51_11800, HYN51_11210, HYN51_11795, HYN51_11205, HYN51_11790), as in step 8 of module M00009.
Step 7: Fumarate <=> (S)-Malate. Reaction R01082 (HYN51_09100, fumC), as in step 9 of module M00009.
Step 8: (S)-Malate <=> Oxaloacetate. Reaction R00342 (HYN51_12085), as in step 10 of module M00009.

Further reactions:
Acetyl-CoA => Malonyl-CoA. ATP + Acetyl-CoA + HCO3- <=> ADP + Orthophosphate + Malonyl-CoA (R00742, EC 6.4.1.2). Catalysed by acetyl-CoA carboxylase, biotin carboxylase subunit: accC (HYN51_07635); acetyl-CoA carboxylase carboxyl transferase subunit alpha: HYN51_13665; acetyl-CoA carboxylase biotin carboxyl carrier protein: HYN51_07630.
Acetoacetyl-CoA <=> Acetyl-CoA. 2 Acetyl-CoA <=> CoA + Acetoacetyl-CoA (R00238, EC 2.3.1.9). Catalysed by acetyl-CoA C-acetyltransferase: HYN51_11285.
D-Fructose 6-phosphate => D-Fructose 1,6-bisphosphate. ATP + D-Fructose 6-phosphate <=> ADP + D-Fructose 1,6-bisphosphate (R00756, EC 2.7.1.11). Catalysed by 6-phosphofructokinase 1: pfkA (HYN51_08915).
Hydrogen peroxide => Oxygen. 2 Hydrogen peroxide <=> Oxygen + 2 H2O (R00009, EC 1.11.1.6). Catalysed by catalase: HYN51_15545.
(S)-Malate <=> Pyruvate. (S)-Malate + NAD+ <=> Pyruvate + CO2 + NADH + H+ (R00214, EC 1.1.1.38). Catalysed by malate dehydrogenase (oxaloacetate-decarboxylating): HYN51_02805.
Acetate => Acetyl-CoA. ATP + Acetate + CoA <=> AMP + Diphosphate + Acetyl-CoA (R00235, EC 6.2.1.1). Catalysed by acetyl-CoA synthetase: acs (HYN51_11565).
CO2 => Formate. CO2 + Hydrogen <=> Formate (R12754, EC 1.17.98.5). Catalysed by formate dehydrogenase (hydrogenase) / hydrogen-dependent carbon dioxide reductase: HYN51_11115.
Formate + Tetrahydrofolate => 10-Formyltetrahydrofolate. Tetrahydrofolate + Formate + ATP <=> ADP + Orthophosphate + 10-Formyltetrahydrofolate (R00943, EC 6.3.4.3). Catalysed by formate--tetrahydrofolate ligase: HYN51_01725.
10-Formyltetrahydrofolate => 5,10-Methenyltetrahydrofolate. 5,10-Methenyltetrahydrofolate + H2O <=> 10-Formyltetrahydrofolate + H+ (R01655, EC 3.5.4.9). Catalysed by methylenetetrahydrofolate dehydrogenase (NADP+) / methenyltetrahydrofolate cyclohydrolase: HYN51_03685.
5,10-Methenyltetrahydrofolate => 5,10-Methylenetetrahydrofolate. 5,10-Methylenetetrahydrofolate + NADP+ <=> 5,10-Methenyltetrahydrofolate + NADPH (R01220, EC 1.5.1.5). Catalysed by methylenetetrahydrofolate dehydrogenase (NADP+) / methenyltetrahydrofolate cyclohydrolase: HYN51_03685.
5,10-Methylenetetrahydrofolate => 5-Methyltetrahydrofolate. 5-Methyltetrahydrofolate + NAD+ <=> 5,10-Methylenetetrahydrofolate + NADH + H+ (R07168, EC 1.5.1.54). Catalysed by methylenetetrahydrofolate reductase (NADH): metF (HYN51_10985).
2-Dehydro-3-deoxy-D-gluconate => 2-Dehydro-3-deoxy-6-phospho-D-gluconate. ATP + 2-Dehydro-3-deoxy-D-gluconate <=> ADP + 2-Dehydro-3-deoxy-6-phospho-D-gluconate (R01541, EC 2.7.1.45). Catalysed by 2-dehydro-3-deoxygluconokinase: HYN51_08835.
Oxaloacetate => Phosphoenolpyruvate. ATP + Oxaloacetate <=> ADP + Phosphoenolpyruvate + CO2 (R00341, EC 4.1.1.49). Catalysed by phosphoenolpyruvate carboxykinase (ATP): pckA (HYN51_08410).
(S)-Malate <=> Pyruvate + CO2. (S)-Malate + NADP+ <=> Pyruvate + CO2 + NADPH + H+ (R00216, EC 1.1.1.40). Catalysed by malate dehydrogenase (oxaloacetate-decarboxylating)(NADP+): HYN51_10450.
D-Ribose 5-phosphate <=> 5-Phospho-alpha-D-ribose 1-diphosphate. ATP + D-Ribose 5-phosphate <=> AMP + 5-Phospho-alpha-D-ribose 1-diphosphate (R01049, EC 2.7.6.1). Catalysed by ribose-phosphate pyrophosphokinase: HYN51_02480.
2-Oxoglutarate => Succinyl-CoA. 2-Oxoglutarate + CoA + NAD+ <=> Succinyl-CoA + CO2 + NADH + H+ (R08549, EC 1.2.1.105). Catalysed by 2-oxoglutarate dehydrogenase E1 component: HYN51_03275; dihydrolipoyl dehydrogenase: lpdA, HYN51_11050; 2-oxoglutarate dehydrogenase E2 component (dihydrolipoamide succinyltransferase): HYN51_03270.
alpha-D-Glucose 6-phosphate <=> beta-D-Fructose 6-phosphate (R02740, EC 5.3.1.9). Catalysed by glucose-6-phosphate isomerase: HYN51_07865.
L-Serine => Ammonia + Pyruvate. L-Serine <=> Pyruvate + Ammonia (R00220, EC 4.3.1.17, 4.3.1.19). Catalysed by L-serine dehydratase: HYN51_01695, HYN51_13285; threonine dehydratase: ilvA (HYN51_09800).
Ammonia => Carbamoyl phosphate. ATP + Ammonia + HCO3- <=> ADP + Carbamoyl phosphate + H2O (R00150, EC 2.7.2.2). Catalysed by carbamate kinase: HYN51_02755, arcC (HYN51_13175).
Formate => CO2. Formate + NAD+ <=> H+ + CO2 + NADH (R00519, EC 1.17.1.9). Catalysed by formate dehydrogenase major subunit: fdnG (HYN51_09290), HYN51_13200.
D-Gluconic acid => 6-Phospho-D-gluconate. ATP + D-Gluconic acid <=> ADP + 6-Phospho-D-gluconate (R01737, EC 2.7.1.12). Catalysed by gluconokinase: idnK (HYN51_09555).
Formaldehyde => Formate. S-Formylglutathione + H2O <=> Formate + Glutathione (R00527, EC 3.1.2.12). Catalysed by S-formylglutathione hydrolase: fghA (HYN51_01345).
Formaldehyde => Formate. S-(Hydroxymethyl)glutathione + NAD+ <=> S-Formylglutathione + NADH + H+ (R06983, EC 1.1.1.284). Catalysed by S-(hydroxymethyl)glutathione dehydrogenase / alcohol dehydrogenase: HYN51_01340.

Modules complete in this genome:
Serine biosynthesis, glycerate-3P => serine (M00020)
Cysteine biosynthesis, serine => cysteine (M00021)
Citrate cycle, first carbon oxidation, oxaloacetate => 2-oxoglutarate (M00010)
Citrate cycle, second carbon oxidation, 2-oxoglutarate => oxaloacetate (M00011)
Glycolysis, core module involving three-carbon compounds (M00002)
Pentose phosphate pathway (Pentose phosphate cycle) (M00004)
PRPP biosynthesis, ribose-5P => PRPP (M00005)
Pentose phosphate pathway, oxidative phase, glucose-6P => ribulose-5P (M00006)
Pentose phosphate pathway, non-oxidative phase, fructose-6P => ribose-5P (M00007)
Entner-Doudoroff pathway, glucose-6P => glyceraldehyde-3P + pyruvate (M00008)
Citrate cycle (TCA cycle, Krebs cycle) (M00009)
Glycine cleavage system (M00621)
Phosphate acetyltransferase-acetate kinase pathway, acetyl-CoA => acetate (M00579)
CAM (Crassulacean acid metabolism), dark (M00168)
Pyruvate oxidation, pyruvate => acetyl-CoA (M00307)
